One subsystem of Evidenced-Zma-Model_SEED_model (cropsinsilico/tissue-specific-FBA-models), a genome-scale metabolic model of Zea mays: 3 reactions and 4 genes.
The model file names no subsystems; reactions are grouped by the subsystem or pathway that their identifiers have in BiGG, VMH, KEGG or MetaCyc, so a group may be only a fragment of its pathway.

1. S-Adenosyl-L-methionine:L-methionine S-methyltransferase, EC 2.1.1.12
   Selenomethionine + S-Adenosyl-L-methionine => Se-Methylselenomethionine + S-Adenosyl-homocysteine  (cytosol_0)
   Genes: GRMZM2G098039_T01.CDS

2. ATP selenate adenylyltransferase, EC 2.7.7.4
   ATP + Selenate => PPi + Adenylylselenate + H+  (cytosol_0)
   Genes: GRMZM2G051270_T03.CDS or GRMZM2G051270_T02.CDS or GRMZM2G051270_T01.CDS

3. ATP:selenate adenylyltransferase, EC 2.7.7.4
   ATP + Selenate => PPi + Adenylylselenate + H+  (plastid_0)
   Genes: GRMZM2G051270_T03.CDS or GRMZM2G051270_T02.CDS or GRMZM2G051270_T01.CDS

Genes: GRMZM2G098039_T01.CDS, GRMZM2G051270_T03.CDS, GRMZM2G051270_T02.CDS, GRMZM2G051270_T01.CDS

Subsystem: Selenocompound metabolism